# Cysteine and methionine metabolism - Arthrobacter sp. PGP41
KEGG pathway arth00270
Organism: Arthrobacter sp. PGP41 (Prokaryotes > Bacteria > Actinomycetota > Arthrobacter)
Derived from the reference map by orthology, which does not show that the pathway is active here.
Class: Metabolism > Amino acid metabolism

## Methionine degradation (module M00035, complete in this genome)
1) L-Methionine => S-Adenosyl-L-methionine. Orthophosphate + Diphosphate + S-Adenosyl-L-methionine <=> ATP + L-Methionine + H2O (R00177, EC 2.5.1.6). Catalysed by S-adenosylmethionine synthetase: C3B78_10625.
2) S-Adenosyl-L-methionine => S-Adenosyl-L-homocysteine. S-Adenosyl-L-methionine + DNA cytosine <=> S-Adenosyl-L-homocysteine + 5-Methylcytosine in DNA (R04858, EC 2.1.1.37). Catalysed by DNA (cytosine-5)-methyltransferase 1: C3B78_03595.
3) S-Adenosyl-L-homocysteine => L-Homocysteine. S-Adenosyl-L-homocysteine + H2O <=> Adenosine + L-Homocysteine (R00192, EC 3.13.2.1). Catalysed by adenosylhomocysteinase: C3B78_05870.
4) L-Serine + L-Homocysteine => L-Cystathionine. L-Serine + L-Homocysteine <=> L-Cystathionine + H2O (R01290, EC 4.2.1.22). Catalysed by cystathionine beta-synthase: C3B78_14585.

## Cysteine biosynthesis, serine => cysteine (module M00021, complete in this genome)
1) L-Serine <=> O-Acetyl-L-serine. L-Serine + Acetyl-CoA <=> O-Acetyl-L-serine + CoA (R00586, EC 2.3.1.30). Catalysed by serine O-acetyltransferase: cysE (C3B78_11870).
2) O-Acetyl-L-serine + Hydrogen sulfide => L-Cysteine. O-Acetyl-L-serine + Hydrogen sulfide <=> L-Cysteine + Acetate (R00897, EC 2.5.1.47). Catalysed by cysteine synthase: cysK (C3B78_11865).

## Methionine biosynthesis, aspartate => homoserine => methionine (module M00017, partly present)
1) L-Aspartate => 4-Phospho-L-aspartate. ATP + L-Aspartate <=> ADP + 4-Phospho-L-aspartate (R00480, EC 2.7.2.4). Catalysed by aspartate kinase: C3B78_02695.
2) 4-Phospho-L-aspartate => L-Aspartate 4-semialdehyde. L-Aspartate 4-semialdehyde + Orthophosphate + NADP+ <=> 4-Phospho-L-aspartate + NADPH + H+ (R02291, EC 1.2.1.11). Catalysed by aspartate-semialdehyde dehydrogenase: asd (C3B78_14465).
3) L-Aspartate 4-semialdehyde <=> L-Homoserine. L-Homoserine + NAD+ <=> L-Aspartate 4-semialdehyde + NADH + H+ (R01773, EC 1.1.1.3). Catalysed by homoserine dehydrogenase: C3B78_12645. Alternatively: L-Homoserine + NADP+ <=> L-Aspartate 4-semialdehyde + NADPH + H+ (R01775, EC 1.1.1.3). Catalysed by homoserine dehydrogenase: C3B78_12645.
4) L-Homoserine <=> O-Succinyl-L-homoserine. Succinyl-CoA + L-Homoserine <=> CoA + O-Succinyl-L-homoserine (R01777, EC 2.3.1.46). Catalysed by homoserine O-acetyltransferase/O-succinyltransferase: C3B78_06345.
5) O-Succinyl-L-homoserine => L-Cystathionine. O-Succinyl-L-homoserine + L-Cysteine <=> L-Cystathionine + Succinate (R03260, EC 2.5.1.48). Catalysed by cystathionine gamma-synthase: C3B78_03400, C3B78_14580.
6) From the product of step 3: L-Homoserine => O-Phospho-L-homoserine. ATP + L-Homoserine <=> ADP + O-Phospho-L-homoserine (R01771, EC 2.7.1.39). Catalysed by homoserine kinase: C3B78_12635.
7) O-Phospho-L-homoserine => L-Cystathionine. Reaction R13363. No gene is listed for this step.
8) L-Cystathionine => L-Homocysteine. Reaction R01286. No gene is listed for this step.
9) L-Homocysteine => L-Methionine. 5-Methyltetrahydrofolate + L-Homocysteine <=> Tetrahydrofolate + L-Methionine (R00946, EC 2.1.1.13). Catalysed by 5-methyltetrahydrofolate--homocysteine methyltransferase: metH (C3B78_17340). Alternatively: 5-Methyltetrahydropteroyltri-L-glutamate + L-Homocysteine <=> Tetrahydropteroyltri-L-glutamate + L-Methionine (R04405, EC 2.1.1.14). Catalysed by 5-methyltetrahydropteroyltriglutamate--homocysteine methyltransferase: C3B78_11460.

## Further reactions
  5'-Methylthioadenosine => S-Methyl-5-thio-D-ribose 1-phosphate. 5'-Methylthioadenosine + Orthophosphate <=> Adenine + S-Methyl-5-thio-D-ribose 1-phosphate (R01402, EC 2.4.2.28). Catalysed by purine-nucleoside/S-methyl-5'-thioadenosine phosphorylase / adenosine deaminase: C3B78_07495.
  Methanethiol => L-Methionine. O-Acetyl-L-homoserine + Methanethiol <=> L-Methionine + Acetate (R00651, EC 2.5.1.49). Catalysed by O-acetylhomoserine (thiol)-lyase: C3B78_06340.
  L-Homoserine => O-Acetyl-L-homoserine. Acetyl-CoA + L-Homoserine <=> CoA + O-Acetyl-L-homoserine (R01776, EC 2.3.1.31). Catalysed by homoserine O-acetyltransferase/O-succinyltransferase: C3B78_06345.
  O-Acetyl-L-homoserine => L-Homocysteine. O-Acetyl-L-homoserine + Hydrogen sulfide <=> L-Homocysteine + Acetate (R01287, EC 2.5.1.49). Catalysed by O-acetylhomoserine (thiol)-lyase: C3B78_06340.
  O-Acetyl-L-homoserine => L-Homocysteine. O-Acetyl-L-homoserine + Thiosulfate + Thioredoxin + H+ <=> L-Homocysteine + Sulfite + Thioredoxin disulfide + Acetate (R02026). Catalysed by cystathionine gamma-synthase: C3B78_03400, C3B78_14580; O-acetylhomoserine (thiol)-lyase: C3B78_06340.
  O-Acetyl-L-homoserine => L-Cystathionine. O-Acetyl-L-homoserine + L-Cysteine <=> L-Cystathionine + Acetate (R03217, EC 2.5.1.48). Catalysed by cystathionine gamma-synthase: C3B78_03400, C3B78_14580.
  O-Succinyl-L-homoserine => 2-Oxobutanoate. O-Succinyl-L-homoserine + H2O <=> 2-Oxobutanoate + Succinate + Ammonia (R00999, EC 2.5.1.48). Catalysed by cystathionine gamma-synthase: C3B78_03400, C3B78_14580.
  2-Oxobutanoate <=> (S)-2-Aminobutanoate. (S)-2-Aminobutanoate + 2-Oxoglutarate <=> 2-Oxobutanoate + L-Glutamate (R10991, EC 2.6.1.42). Catalysed by branched-chain amino acid aminotransferase: C3B78_12210.
  O-Succinyl-L-homoserine => L-Homocysteine. O-Succinyl-L-homoserine + Hydrogen sulfide <=> L-Homocysteine + Succinate (R01288, EC 2.5.1.48, 2.5.1.-). Catalysed by cystathionine gamma-synthase: C3B78_03400, C3B78_14580; O-succinylhomoserine sulfhydrylase: C3B78_18285.
  3-Sulfino-L-alanine => 3-Sulfinylpyruvate. 3-Sulfino-L-alanine + 2-Oxoglutarate <=> 3-Sulfinylpyruvate + L-Glutamate (R02619, EC 2.6.1.1). Catalysed by aspartate aminotransferase: C3B78_06770, C3B78_14355.
  Mercaptopyruvate => 3-Mercaptolactate. 3-Mercaptolactate + NAD+ <=> Mercaptopyruvate + NADH + H+ (R03104, EC 1.1.1.27). Catalysed by L-lactate dehydrogenase: C3B78_18805.
  Mercaptopyruvate => Pyruvate. Mercaptopyruvate + Thioredoxin <=> Hydrogen sulfide + Pyruvate + Thioredoxin disulfide (R03105, EC 2.8.1.2). Catalysed by thiosulfate/3-mercaptopyruvate sulfurtransferase: C3B78_07905, C3B78_12710.
  L-Cysteine <=> Mercaptopyruvate. L-Cysteine + 2-Oxoglutarate <=> Mercaptopyruvate + Glutamate (R00896, EC 2.6.1.1). Catalysed by aspartate aminotransferase: C3B78_06770, C3B78_14355.
  L-Cysteate <=> 3-Sulfopyruvate. L-Cysteate + 2-Oxoglutarate <=> 3-Sulfopyruvate + L-Glutamate (R02433, EC 2.6.1.1). Catalysed by aspartate aminotransferase: C3B78_06770, C3B78_14355.
  L-Serine => Dehydroalanine. L-Serine <=> Dehydroalanine + H2O (R00590, EC 4.3.1.17). Catalysed by L-serine dehydratase: C3B78_00710, C3B78_03710, C3B78_17080.
  O-Phospho-L-serine <=> 3-Phosphonooxypyruvate. O-Phospho-L-serine + 2-Oxoglutarate <=> 3-Phosphonooxypyruvate + L-Glutamate (R04173, EC 2.6.1.52). Catalysed by phosphoserine aminotransferase: C3B78_03815.
  3-Phosphonooxypyruvate <=> 3-Phospho-D-glycerate. 3-Phospho-D-glycerate + NAD+ <=> 3-Phosphonooxypyruvate + NADH + H+ (R01513, EC 1.1.1.95). Catalysed by D-3-phosphoglycerate dehydrogenase / 2-oxoglutarate reductase: C3B78_08750, C3B78_12245.
  O-Phospho-L-serine => L-Cysteine. O-Phospho-L-serine + Hydrogen sulfide <=> L-Cysteine + Orthophosphate (R07274, EC 2.5.1.47). Catalysed by cysteine synthase: cysK.

## Modules complete in this genome
  Cysteine biosynthesis, serine => cysteine (M00021)
  Methionine degradation (M00035)
